Cardiolipin Biosynthesis CL(13:0/i-13:0/16:0/i-22:0) (SMP0271445)

Organism: Mus musculus
Category: Metabolite Pathway / Metabolic

Summary:
Cardiolipin (CL) is an important component of the inner mitochondrial membrane where it constitutes about 20% of the total lipid composition. It is essential for the optimal function of numerous enzymes that are involved in mitochondrial energy metabolism (Wikipedia). Cardiolipin biosynthesis occurs mainly in the mitochondria, but there also exists an alternative synthesis route for CDP-diacylglycerol that takes place in the endoplasmic reticulum. This second route may supplement this pathway. All membrane-localized enzymes are coloured dark green in the image. First, dihydroxyacetone phosphate (or glycerone phosphate) from glycolysis is used by the cytosolic enzyme glycerol-3-phosphate dehydrogenase [NAD(+)] to synthesize sn-glycerol 3-phosphate. Second, the mitochondrial outer membrane enzyme glycerol-3-phosphate acyltransferase esterifies an acyl-group to the sn-1 position of sn-glycerol 3-phosphate to form 1-acyl-sn-glycerol 3-phosphate (lysophosphatidic acid or LPA). Third, the enzyme 1-acyl-sn-glycerol-3-phosphate acyltransferase converts LPA into phosphatidic acid (PA or 1,2-diacyl-sn-glycerol 3-phosphate) by esterifying an acyl-group to the sn-2 position of the glycerol backbone. PA is then transferred to the inner mitochondrial membrane to continue cardiolipin synthesis. Fourth, magnesium-dependent phosphatidate cytidylyltransferase catalyzes the conversion of PA into CDP-diacylglycerol. Fifth, CDP-diacylglycerol--glycerol-3-phosphate 3-phosphatidyltransferase synthesizes phosphatidylglycerophosphate (PGP). Sixth, phosphatidylglycerophosphatase and protein-tyrosine phosphatase dephosphorylates PGP to form phosphatidylglycerol (PG). Last, cardiolipin synthase catalyzes the synthesis of cardiolipin by transferring a phosphatidyl group from a second CDP-diacylglycerol to PG. It requires a divalent metal cation cofactor.

References:
PMID 3027100, PMID 3755721, PMID 3015943, PMID 1721057, PMID 16682971, PMID 16141072